One subsystem of KBase model GCF_000172635.2, a genome-scale metabolic model of Alteromonas macleodii ATCC 27126: 14 reactions and 18 genes.
The model file names no subsystems; reactions are grouped by the subsystem or pathway that their identifiers have in BiGG, VMH, KEGG or MetaCyc, so a group may be only a fragment of its pathway.

- ATP + D-Ribose <=> ADP + H+ + ribose-5-phosphate in the cytosol. ATP:D-ribose 5-phosphotransferase (EC 2.7.1.15), encoded by MASE_RS13895.
- ribose-5-phosphate <=> D-Ribulose5-phosphate in the cytosol. D-ribose-5-phosphate aldose-ketose-isomerase (EC 5.3.1.6), encoded by MASE_RS13920.
- D-Ribulose5-phosphate <=> D-Xylulose5-phosphate in the cytosol. D-Ribulose-5-phosphate 3-epimerase (EC 5.1.3.1), encoded by MASE_RS01670.
- Glyceraldehyde3-phosphate + Sedoheptulose7-phosphate <=> ribose-5-phosphate + D-Xylulose5-phosphate in the cytosol. Sedoheptulose-7-phosphate:D-glyceraldehyde-3-phosphate glycolaldehyde transferase (EC 2.2.1.1), encoded by MASE_RS19145 and MASE_RS03540.
- ATP + ribose-5-phosphate <=> AMP + H+ + PRPP in the cytosol. ATP:D-ribose-5-phosphate diphosphotransferase (EC 2.7.6.1), encoded by MASE_RS06845.
- ATP + 2-keto-3-deoxygluconate <=> ADP + H+ + 2-Keto-3-deoxy-6-phosphogluconate in the cytosol. ATP:2-dehydro-3-deoxy-D-gluconate 6-phosphotransferase (EC 2.7.1.178, 2.7.1.45), encoded by MASE_RS04110 and MASE_RS11305.
- 2-Keto-3-deoxy-6-phosphogluconate <=> Pyruvate + Glyceraldehyde3-phosphate in the cytosol. 2-dehydro-3-deoxy-D-gluconate-6-phosphate D-glyceraldehyde-3-phosphate-lyase (EC 4.1.2.-, 4.1.2.14), encoded by MASE_RS11300 and MASE_RS04115 and MASE_RS11155.
- Glyceraldehyde3-phosphate + Sedoheptulose7-phosphate <=> D-fructose-6-phosphate + D-Erythrose4-phosphate in the cytosol. sedoheptulose-7-phosphate:D-glyceraldehyde-3-phosphate glyceronetransferase (EC 2.2.1.2), encoded by MASE_RS19160 and MASE_RS14465.
- ADP + H+ + deoxyribose-5-phosphate <=> ATP + Thyminose in the cytosol. Deoxyribokinase (EC 2.7.1.15), encoded by MASE_RS13895.
- ATP + GLCN <=> ADP + H+ + 6-Phospho-D-gluconate in the cytosol. ATP:D-Gluconate 6-phosphotransferase (EC 2.7.1.12), encoded by MASE_RS16135.
- 6-Phospho-D-gluconate => H2O + 2-Keto-3-deoxy-6-phosphogluconate in the cytosol. 6-Phospho-D-gluconate hydro-lyase(2-dehydro-3-deoxy-6-phospho-D-gluconate-forming) (EC 4.2.1.12), encoded by MASE_RS11165.
- NADP + 6-Phospho-D-gluconate => NADPH + CO2 + D-Ribulose5-phosphate in the cytosol. 6-Phospho-D-gluconate:NADP+ 2-oxidoreductase (decarboxylating) (EC 1.1.1.351, 1.1.1.44), encoded by MASE_RS11125.
- NADP + beta-D-Glucose 6-phosphate <=> NADPH + H+ + 6-phospho-D-glucono-1-5-lactone in the cytosol. beta-D-Glucose-6-phosphate:NADP+ 1-oxoreductase (EC 1.1.1.49), encoded by MASE_RS11175.
- H2O + 6-phospho-D-glucono-1-5-lactone => H+ + 6-Phospho-D-gluconate in the cytosol. 6-Phospho-D-glucono-1,5-lactone lactonohydrolase (EC 3.1.1.31), encoded by MASE_RS11170.

Subsystem: Pentose phosphate pathway